Glycine, serine and threonine metabolism in Clostridioides difficile 630
Subsystem of Clostridium difficile 630 (csbl/Jenior_CdifficileGENRE_2021), a genome-scale metabolic model of Clostridioides difficile 630. It holds 3 reactions and 6 genes.
The model file names no subsystems; reactions are grouped by the subsystem or pathway that their identifiers have in BiGG, VMH, KEGG or MetaCyc, so a group may be only a fragment of its pathway.

reaction | equation | compartment | EC | gene rule | PMID
5,10-Methylenetetrahydrofolate:glycine hydroxymethyltransferase | H2O + Glycine + 5-10-Methylenetetrahydrofolate <=> L-Serine + Tetrahydrofolate | cytosol | 2.1.2.1 | 272563.8.peg.2853 or 272563.8.peg.2962 | -
Choline monooxygenase (NADP) | NADP + Choline <=> NADPH + H+ + Betaine aldehyde | cytosol | 1.1.1.-, 1.1.1.1 | 272563.8.peg.3111 or 272563.8.peg.3150 or 272563.8.peg.3249 or 272563.8.peg.354 | -
choline dehydrogenase | NAD + Choline <=> NADH + H+ + Betaine aldehyde | cytosol | 1.1.1.1 | 272563.8.peg.3111 or 272563.8.peg.3150 or 272563.8.peg.3249 or 272563.8.peg.354 | -